Vitamins and Cofactor Biosynthesis in Barnesiella viscericola DSM 18177 C46 DSM 18177
Subsystem of EMBL GEMs Barnesiella viscericola DSM 18177 C46 DSM 18177, a genome-scale metabolic model of Barnesiella viscericola DSM 18177 C46 DSM 18177. It holds 5 reactions and 2 genes.
The model file names no subsystems; reactions are grouped by the subsystem or pathway that their identifiers have in BiGG, VMH, KEGG or MetaCyc, so a group may be only a fragment of its pathway.

1. Hydroxymethylpyrimidine kinase (CTP)
   4-Amino-5-hydroxymethyl-2-methylpyrimidine + CTP -> 4-Amino-2-methyl-5-phosphomethylpyrimidine + CDP + H+  (cytosol)
   Genes: thiD [WP_025277292_1]

2. Hydroxymethylpyrimidine kinase (UTP)
   4-Amino-5-hydroxymethyl-2-methylpyrimidine + UTP -> 4-Amino-2-methyl-5-phosphomethylpyrimidine + H+ + UDP  (cytosol)
   Genes: thiD [WP_025277292_1]

3. Hydroxymethylpyrimidine kinase (GTP)
   4-Amino-5-hydroxymethyl-2-methylpyrimidine + GTP -> 4-Amino-2-methyl-5-phosphomethylpyrimidine + GDP + H+  (cytosol)
   Genes: thiD [WP_025277292_1]

4. 5,10-methylenetetrahydrofolate reductase (FADH2), EC 1.7.99.5
   FADH2 + H+ + 5,10-Methylenetetrahydrofolate -> 5-Methyltetrahydrofolate + FAD  (cytosol)

5. Phosphopantothenate-cysteine ligase, EC 6.3.2.5
   D-4'-Phosphopantothenate + CTP + L-Cysteine -> N-((R)-4-Phosphopantothenoyl)-L-cysteine + CDP + H+ + Phosphate  (cytosol)
   Genes: coaBC [WP_025277840_1]